Amino sugar and nucleotide sugar metabolism in Bacteroides fragilis (strain ATCC 25285 / NCTC 9343)
Subsystem of Path2Models BMID000000141444, a genome-scale metabolic model of Bacteroides fragilis (strain ATCC 25285 / NCTC 9343). It holds 38 reactions and 51 genes.
The model assigns no subsystems; reactions are grouped by the KEGG pathway of their KEGG reaction, so a group may be only a fragment of its pathway. Arrows are two-way because the pipeline did not curate directions.

1. GDP-L-fucose:NADP+ 4-oxidoreductase (3,5-epimerizing) (MNXR2597_i), EC 1.1.1.271
   H(+) + GDP-4-dehydro-6-deoxy-alpha-D-mannose(2-) + NADPH ⇌ GDP-beta-L-fucose(2-) + NADP(+)  (intracellular)
   Genes: BF1887

2. UDP-N-acetylmuramate:NADP+ oxidoreductase (MNXR55988_i), EC 1.1.1.158
   H(+) + UDP-N-acetyl-3-O-(1-carboxylatovinyl)-alpha-D-glucosamine + NADPH ⇌ NADP(+) + UDP-N-acetyl-alpha-D-muramate  (intracellular)
   Genes: BF2861

3. CDP-4-dehydro-3,6-dideoxy-D-glucose:NADP+ 3-oxydoreductase (MNXR15327_i), EC 1.17.1.1
   H(+) + CDP-4-dehydro-6-deoxy-D-glucose(2-) + NADPH ⇌ CDP-4-dehydro-3,6-dideoxy-D-glucose(2-) + H2O + NADP(+)  (intracellular)
   Genes: BF2604

4. CDP-4-dehydro-3,6-dideoxy-D-glucose:NAD+ 3-oxydoreductase (MNXR15326_i), EC 1.17.1.1
   H(+) + NADH(2-) + CDP-4-dehydro-6-deoxy-D-glucose(2-) ⇌ CDP-4-dehydro-3,6-dideoxy-D-glucose(2-) + H2O + NAD(+)  (intracellular)
   Genes: BF2604

5. UDP-glucose:NAD+ 6-oxidoreductase (MNXR24865_i), EC 1.1.1.22
   H2O + UDP-D-glucose(2-) + 2 NAD(+) ⇌ 3 H(+) + 2 NADH(2-) + UDP-alpha-D-glucuronate(3-)  (intracellular)
   Genes: BF1554 or BF1904 or BF2386

6. UDP-N-acetyl-D-mannosamine:NAD+ 1-oxidoreductase (MNXR55975_i), EC 1.1.1.336
   H2O + 2 NAD(+) + UDP-N-acetyl-alpha-D-mannosamine ⇌ 3 H(+) + 2 NADH(2-) + UDP-N-acetyl-alpha-D-mannosaminouronate  (intracellular)
   Genes: BF0743 or BF4304

7. UDP-N-acetylmuramate:NADP+ oxidoreductase (MNXR56251_i), EC 1.1.1.158
   H(+) + NADH(2-) + UDP-N-acetyl-3-O-(1-carboxylatovinyl)-alpha-D-glucosamine ⇌ UDP-N-acetyl-alpha-D-muramate + NAD(+)  (intracellular)
   Genes: BF2861

8. R06894 (MNXR60312_i), EC 1.1.1.-
   H2O + 2 NAD(+) + UDP-N-acetyl-alpha-D-galactosamine ⇌ 2 H(+) + H(+) + 2 NADH(2-) + UDP-N-2-acetamido-2-deoxy-alpha-D-glucuronate  (intracellular)
   Genes: BF1020

9. UDP-glucuronate 4-epimerase (MNXR5459_i), EC 5.1.3.6
   UDP-alpha-D-galacturonate ⇌ UDP-alpha-D-glucuronate(3-)  (intracellular)
   Genes: BF1903

10. GDP-mannose 4,6-hydro-lyase (GDP-4-dehydro-6-deoxy-D-mannose-forming) (MNXR2783_i), EC 4.2.1.47
   H2O + GDP-4-dehydro-6-deoxy-alpha-D-mannose(2-) ⇌ GDP-alpha-D-mannose  (intracellular)
   Genes: BF1888

11. GTP:alpha-D-mannose-1-phosphate guanylyltransferase (MNXR3412_i), EC 2.7.7.13
   H(+) + GTP + alpha-D-mannose 1-phosphate(2-) ⇌ diphosphate(3-) + GDP-alpha-D-mannose  (intracellular)
   Genes: BF2817 or BF4125

12. GDP:D-mannose-1-phosphate guanylyltransferase (MNXR55693_i), EC 2.7.7.22
   H(+) + GDP-alpha-D-mannose + phosphate ⇌ H(+) + GDP(2-) + alpha-D-mannose 1-phosphate(2-)  (intracellular)
   Genes: BF2817 or BF4125

13. D-mannose 6-phosphate 1,6-phosphomutase (MNXR4351_i), EC 5.4.2.8
   alpha-D-mannose 1-phosphate(2-) ⇌ D-mannopyranose 6-phosphate(2-)  (intracellular)
   Genes: BF1409 or BF3668

14. ATP:D-mannose 6-phosphotransferase (MNXR2949_i), EC 2.7.1.1, 2.7.1.7
   H(+) + D-mannopyranose 6-phosphate(2-) + ADP ⇌ D-mannopyranose + ATP  (intracellular)
   Genes: BF2552

15. Protein-N(pai)-phosphohistidine:sugar N(pai)-phosphotransferase (MNXR15097_i), EC 2.7.1.69
   2 H(+) + D-mannopyranose 6-phosphate(2-) + Protein histidine ⇌ D-mannopyranose + Protein N(pi)-phospho-L-histidine  (intracellular)
   Genes: BF2552

16. D-mannose-6-phosphate aldose-ketose-isomerase (MNXR35641_i), EC 5.3.1.8
   beta-D-fructofuranose 6-phosphate(2-) ⇌ D-mannopyranose 6-phosphate(2-)  (intracellular)
   Genes: BF1664

17. CTP:alpha-D-glucose-1-phosphate cytidylyltransferase (MNXR33817_i), EC 2.7.7.33
   H(+) + diphosphate(3-) + CDP-D-glucose(2-) ⇌ H(+) + CTP(3-) + alpha-D-glucose 1-phosphate(2-)  (intracellular)
   Genes: BF2603

18. UDP-glucose 4-epimerase (MNXR55998_i), EC 5.1.3.2
   UDP-D-glucose(2-) ⇌ UDP-alpha-D-galactose  (intracellular)
   Genes: BF2613 or BF4355

19. ATP:D-galactose 1-phosphotransferase (MNXR32659_i), EC 2.7.1.6
   H(+) + alpha-D-galactose 1-phosphate(2-) + ADP ⇌ ATP + D-galactopyranose  (intracellular)
   Genes: BF1661

20. UDP-N-acetyl-D-glucosamine 2-epimerase (MNXR55977_i), EC 3.2.1.-, 3.2.1.183, 5.1.3.14
   H2O + UDP-N-acetyl-alpha-D-glucosamine(2-) ⇌ H(+) + UDP + N-acetyl-alpha-D-mannosamine  (intracellular)
   Genes: BF0744 or BF1910 or BF4303

21. D-Mannitol:NAD+ 2-oxidoreductase (MNXR54950_i), EC 5.-.-.-, 5.1.3.8
   N-acetyl-alpha-D-mannosamine ⇌ N-acetyl-D-glucosamine  (intracellular)
   Genes: BF1713

22. chitobiose N-acetylglucosaminohydrolase (MNXR5635_i), EC 3.2.1.52
   N,N'-diacetylchitobiose + H2O ⇌ 2 N-acetyl-D-glucosamine  (intracellular)
   Genes: BF0329 or BF0669 or BF0953 or BF1811 or BF1813 or BF2193 or BF3085 or BF3088 or BF3611 or BF4059

23. D-Mannitol:NAD+ 2-oxidoreductase (MNXR54958_i), EC 4.1.3.3
   pyruvate + N-acetyl-alpha-D-mannosamine ⇌ N-acetylneuraminate  (intracellular)
   Genes: BF1712 or BF3713

24. N-Acetyl-D-glucosamine-6-phosphate amidohydrolase (MNXR542_i), EC 3.5.1.25
   H2O + N-acetyl-D-glucosamine 6-phosphate ⇌ acetate + 2-ammonio-2-deoxy-D-glucopyranose 6-phosphate(1-)  (intracellular)
   Genes: BF2752 or BF2952

25. D-glucosamine-6-phosphate aminohydrolase (ketol isomerizing) (MNXR37125_i), EC 3.5.99.6
   H2O + 2-ammonio-2-deoxy-D-glucopyranose 6-phosphate(1-) ⇌ NH4(+) + beta-D-fructofuranose 6-phosphate(2-)  (intracellular)
   Genes: BF0905 or BF2953 or BF4307

26. alpha-D-Glucose 6-phosphate ketol-isomerase (MNXR35757_i), EC 5.3.1.9
   beta-D-fructofuranose 6-phosphate(2-) ⇌ alpha-D-glucose 6-phosphate(2-)  (intracellular)
   Genes: BF3604

27. ATP:alpha-D-glucose 6-phosphotransferase (MNXR14890_i), EC 2.7.1.1, 2.7.1.2
   H(+) + alpha-D-glucose 6-phosphate(2-) + ADP ⇌ ATP + alpha-D-glucose  (intracellular)
   Genes: BF0512 or BF2552

28. Polyphosphate:D-glucose 6-phosphotransferase (MNXR14977_i), EC 2.7.1.63
   an oligophosphate + alpha-D-glucose ⇌ an oligophosphate + alpha-D-glucose 6-phosphate(2-)  (intracellular)
   Genes: BF0512 or BF2552

29. ATP:D-fructose 6-phosphotransferase (MNXR35952_i), EC 2.7.1.1, 2.7.1.4
   H(+) + ADP + beta-D-fructofuranose 6-phosphate(2-) ⇌ beta-D-fructofuranose + ATP  (intracellular)
   Genes: BF2552 or BF0136 or BF3175

30. L-glutamine:D-fructose-6-phosphate isomerase (deaminating) (MNXR37162_i), EC 2.6.1.16
   L-glutamine zwitterion + beta-D-fructofuranose 6-phosphate(2-) ⇌ 2-ammonio-2-deoxy-D-glucopyranose 6-phosphate(1-) + L-glutamate  (intracellular)
   Genes: BF0905 or BF2953 or BF4307

31. ATP:D-glucosamine 6-phosphotransferase (MNXR2948_i), EC 2.7.1.1, 2.7.1.59, 2.7.1.8
   H(+) + 2-ammonio-2-deoxy-D-glucopyranose 6-phosphate(1-) + ADP ⇌ ATP + 2-ammonio-2-deoxy-D-glucopyranose  (intracellular)
   Genes: BF2552

32. acetyl-CoA:D-glucosamine-6-phosphate N-acetyltransferase (MNXR375_i), EC 2.3.1.4
   H(+) + CoA + N-acetyl-D-glucosamine 6-phosphate ⇌ acetyl-CoA(4-) + 2-ammonio-2-deoxy-D-glucopyranose 6-phosphate(1-)  (intracellular)
   Genes: BF2752 or BF2952

33. UDP-N-acetyl-D-glucosamine 2-epimerase (MNXR55976_i), EC 5.1.3.14
   UDP-N-acetyl-alpha-D-glucosamine(2-) ⇌ UDP-N-acetyl-alpha-D-mannosamine  (intracellular)
   Genes: BF0744 or BF1910 or BF4303

34. Phosphoenolpyruvate:UDP-N-acetyl-D-glucosamine 1-carboxyvinyl-transferase (MNXR55980_i), EC 2.5.1.7
   UDP-N-acetyl-alpha-D-glucosamine(2-) + phosphoenolpyruvate ⇌ UDP-N-acetyl-3-O-(1-carboxylatovinyl)-alpha-D-glucosamine + phosphate  (intracellular)
   Genes: BF3495

35. N-acetylmuramate 6-phosphate hydro-lyase (N-acetyl-D-glucosamine 6-phosphate forming) (MNXR393_i), EC 4.2.1.126
   (R)-lactate + N-acetyl-D-glucosamine 6-phosphate ⇌ N-acetyl-beta-muramate 6-phosphate + H2O  (intracellular)
   Genes: BF0367

36. CDP-3,6-dideoxy-D-glucose 2-epimerase (MNXR26473_i), EC 5.1.3.10
   CDP-3,6-dideoxy-D-mannose(2-) ⇌ CDP-3,6-dideoxy-D-glucose(2-)  (intracellular)
   Genes: BF2600

37. CDPglucose 4,6-hydro-lyase (MNXR15051_i), EC 4.2.1.45
   CDP-4-dehydro-6-deoxy-D-glucose(2-) + H2O ⇌ CDP-D-glucose(2-)  (intracellular)
   Genes: BF2602

38. alpha-L-arabinan arabinofuranohydrolase (MNXR14886_i), EC 3.2.1.55
   H2O + Arabinan ⇌ L-arabinopyranose + Arabinan  (intracellular)
   Genes: BF2899

Genes: BF3604, BF0512, BF2552, BF1554, BF1904, BF2386, BF0136, BF3175, BF1664, BF1409, BF3668, BF1887, BF1888, BF2817, BF4125, BF2613, BF4355, BF1661, BF2603, BF1903, BF0744, BF1910, BF4303, BF0905, BF2953, BF4307, BF2752, BF2952, BF0743, BF4304, BF3495, BF2861, BF0367, BF1713, BF2600, BF0329, BF0669, BF0953, BF1811, BF1813, BF2193, BF3085, BF3088, BF3611, BF4059, BF1712, BF3713, BF2602, BF1020, BF2899, BF2604